Reactions with no subsystem in an organism or community that the file does not name
Subsystem of SRR9205826.asm1 (Gibbons-Lab/2021_microbiome_course_data), a genome-scale metabolic model of an organism or community that the file does not name. It holds 46 reactions and 35 genes.

reaction | equation | compartment | EC | gene rule | PMID
AALDH: Aryl alcohol dehydrogenase | NADH + Phenylacetaldehyde <=> NAD+ + Phenylethyl alcohol | cytosol | - | k141_67_237 | -
ADSELR: Phosphoadenylyl selenate reductase  thioredoxin | 3'-Phosphoadenylylselenate + Reduced thioredoxin => 2 H+ + Adenosine 3',5'-bisphosphate + Selenite + Oxidized thioredoxin | cytosol | - | k141_10_19 or k141_57_43 | -
AHMMPS2: Phosphomethylpyrimidine synthase | 5-amino-1-(5-phospho-D-ribosyl)imidazole + S-Adenosyl-L-methionine => 4-Amino-2-methyl-5-phosphomethylpyrimidine + Carbon monoxide + 5'-Deoxyadenosine + Formate + H+ + L-Methionine | cytosol | - | k141_52_261 | -
AHMMPDPT: 4-amino-5-hydroxymethyl-2-methylpyrimidine 5-phosphotransferase (ATP) | 4-Amino-2-methyl-5-phosphomethylpyrimidine + ATP => 2-Methyl-4-amino-5-hydroxymethylpyrimidine diphosphate + ADP + H+ | cytosol | - | - | -
Growth: Biomass reaction | 0.000223 10-Formyltetrahydrofolate + 0.513689 L-Alanine + 0.000223 S-Adenosyl-L-methionine + 0.295792 L-Arginine + 0.241055 L-Asparagine + 0.241055 L-Aspartate + 54.1248 ATP + 0.005205 Calcium + 0.005205 Chloride + 0.000576 CoA + 0.0001 Co2+ + 0.133508 CTP + 0.000709 Copper + 0.09158 L-Cysteine + 0.026166 DATP + 0.027017 DCTP + 0.027017 DGTP + 0.026166 DTTP + 0.000223 FAD + 0.006715 Fe2+ + 0.007808 Iron (Fe3+) + 0.26316 L-Glutamine + 0.26316 L-Glutamate + 0.612638 Glycine + 0.215096 GTP + 48.6015 H2O + 0.094738 L-Histidine + 0.290529 L-Isoleucine + 0.195193 Potassium + 0.450531 L-Leucine + 0.343161 L-Lysine + 0.153686 L-Methionine + 0.008675 Magnesium + 0.000223 5,10-Methylenetetrahydrofolate + 0.000691 Manganese + 0.0001 Menaquinol 8 + 0.001831 NAD+ + 0.000447 NADP+ + 0.185265 L-Phenylalanine + 0.221055 L-Proline + 0.000223 Pyridoxal 5'-phosphate + 0.000223 Riboflavin C17H20N4O6 + 0.215792 L-Serine + 0.004338 Sulfate + 0.000223 5,6,7,8-Tetrahydrofolate + 0.000223 Thiamine diphosphate + 0.253687 L-Threonine + 0.056843 L-Tryptophan + 0.137896 L-Tyrosine + 0.1 Undecaprenyl-diphospho-N-acetylmuramoyl-(N-acetylglucosamine)-L-ala-D-glu-meso-2,6-diaminopimeloyl-D-ala-D-ala + 0.144104 UTP + 0.423162 L-Valine + 0.000341 Zinc => 53.95 ADP + 53.95 H+ + 53.9457 Phosphate + 0.773903 Diphosphate | cytosol | - | - | -
ALCDpp: Alcohol dehydrogenase  forward rxn  ethanol   acetaldehyde | Ethanol + Pyrroloquinoline-quinone => Acetaldehyde + Reduced pyrroloquinoline-quinone | periplasm | - | - | -
ANSN: Anthranilate synthase (NH3) | Chorismate + Ammonia => Anthranilate + H2O + Pyruvate | cytosol | - | k141_52_86 and k141_52_87 | -
ACLSa_1: Pyruvate acetaldehydetransferase (decarboxylating) | 2 H+ + Pyruvate + Thiamine diphosphate => 2-(alpha-Hydroxyethyl)thiamine diphosphate + CO2 | cytosol | - | k141_29_33 and k141_84_13 | -
ACHBS2: 2-aceto-2-hydroxybutanoate synthase | 2-(alpha-Hydroxyethyl)thiamine diphosphate + 2-Oxobutanoate => (S)-2-Aceto-2-hydroxybutanoate + H+ + Thiamine diphosphate | cytosol | - | k141_29_33 and k141_84_13 | -
PDC | 2-(alpha-Hydroxyethyl)thiamine diphosphate <=> Acetaldehyde + Thiamine diphosphate | cytosol | - | - | -
ACLSb_1: Acetolactate synthase | 2-(alpha-Hydroxyethyl)thiamine diphosphate + Pyruvate => (S)-2-Acetolactate + H+ + Thiamine diphosphate | cytosol | - | k141_29_33 and k141_84_13 | -
ALAD_L2: L-alanine dehydrogenase | 2 H+ + NADH + Ammonia + Pyruvate => L-Alanine + H2O + NAD+ | cytosol | - | k141_21_14 | -
ASPO5_2: L-aspartate oxidase (deaminating; oxaloacetate) | L-Aspartate + H2O + O2 => Hydrogen peroxide + H+ + Ammonia + Oxaloacetate | cytosol | - | k141_33_99 | -
CATpp: Catalase  periplasm | 2 Hydrogen peroxide => 2 H2O + O2 | periplasm | - | k141_29_120 | -
CTPS1_2: CTP synthase (NH3) | ATP + Ammonia + UTP => ADP + CTP + H+ + Phosphate | cytosol | - | k141_52_185 | -
FGFT | N2-Formyl-N1-(5-phospho-D-ribosyl)glycinamide + 2 H+ + 5,6,7,8-Tetrahydrofolate => N1-(5-Phospho-D-ribosyl)glycinamide + H2O + 5,10-Methenyltetrahydrofolate | cytosol | - | k141_67_12 or k141_75_53 | -
FLDR: Flavodoxin reductase (NADPH) | Flavodoxin (oxidized) - obsolete + H+ + NADPH => Flavodoxin (reduced) - obsolete + NADP+ | cytosol | 1.19.1.1 | k141_14_33 or k141_52_71 | -
GALM: Aldose 1 epimerase | D-Galactose <=> Alpha D galactose | cytosol | - | k141_20_74 | -
GALK2: Galactokinase | Alpha D galactose + ATP => ADP + Alpha-D-Galactose 1-phosphate + H+ | cytosol | - | k141_20_76 | -
GLNS_1: Glutamine synthetase | ATP + L-Glutamate + Ammonia => ADP + L-Glutamine + Phosphate | cytosol | - | k141_52_99 or k141_93_87 | -
GLUTRS_2: Glutamyl tRNA synthetase | ATP + L-Glutamate + TRNA (Glu) => AMP + L-Glutamyl-tRNA(Glu) + Diphosphate | cytosol | - | k141_34_9 | -
HISTDa_1: Histidinol dehydrogenase | L-Histidinol + NAD+ => 2 H+ + L-Histidinal + NADH | cytosol | - | k141_10_37 | -
HISTDb_1: Histidinal dehydrogenase | H2O + L-Histidinal + NAD+ => H+ + L-Histidine + NADH | cytosol | - | k141_10_37 | -
HMBS_1: Hydroxymethylbilane synthase | H2O + 4 Porphobilinogen => 4 H+ + Hydroxymethylbilane + 4 Ammonia | cytosol | - | - | -
MECDPDH3_syn: 2C-methyl-D-erythritol 2,4 cyclodiphosphate dehydratase (FRDX) | 2-C-methyl-D-erythritol 2,4-cyclodiphosphate + 2 Reduced ferredoxin + H+ => 2 Oxidized ferredoxin + 1-hydroxy-2-methyl-2-(E)-butenyl 4-diphosphate + H2O | cytosol | - | k141_8_54 | -
NADHPO: NADH peroxidase | Hydrogen peroxide + H+ + NADH => 2 H2O + NAD+ | cytosol | 1.11.1.1 | k141_8_28 or (k141_8_344 and k141_8_345) | -
NOX: NADH oxidase | H+ + NADH + O2 => Hydrogen peroxide + NAD+ | cytosol | 1.6.3.1, 1.6.3.3 | k141_23_308 or k141_8_28 | -
NPHSa: Naphthoate synthase a | H+ + O-Succinylbenzoyl-CoA => 1,4-Dihydroxy-2-naphthoyl-CoA + H2O | cytosol | - | k141_16_39 | -
NPHSb: Naphthoate synthase b | 1,4-Dihydroxy-2-naphthoyl-CoA + H2O => CoA + 1,4-Dihydroxy-2-naphthoate + H+ | cytosol | - | - | -
PDX5PSa: Pyrodoxine-5-phosphate synthase a | NAD+ + O-Phospho-4-hydroxy-L-threonine => 2-Amino-3-oxo-4-phosphonooxybutyrate + H+ + NADH | cytosol | - | k141_72_69 | -
PDX5PSb: Pyrodoxine-5-phosphate synthase b | 2-Amino-3-oxo-4-phosphonooxybutyrate + H+ => 3-Amino-2-oxopropyl phosphate + CO2 | cytosol | - | - | -
PDX5PSc: Pyrodoxine-5-phosphate synthase c | 3-Amino-2-oxopropyl phosphate + 1-deoxy-D-xylulose 5-phosphate <=> 2 H2O + H+ + Pyridoxine 5'-phosphate + Phosphate | cytosol | - | k141_23_83 | -
PREN: Prenyl transferase | Farnesyl diphosphate + 4 Isopentenyl diphosphate => All-trans-Heptaprenyl diphosphate + 4 Diphosphate | cytosol | - | k141_33_10 | -
TRPS3_1: Tryptophan synthase | C'-(3-Indolyl)-glycerol 3-phosphate => Glyceraldehyde 3-phosphate + Indole | cytosol | - | k141_52_82 and k141_52_88 | -
TRPS2_1: Tryptophan synthase | Indole + L-Serine <=> H2O + L-Tryptophan | cytosol | - | k141_52_82 and k141_52_88 | -
araphe3: Aromatic amino acid aminotransferase phenylalanine | Indolepyruvate + L-Phenylalanine <=> Phenylpyruvate + L-Tryptophan | cytosol | - | k141_74_6 | -
araphe1: Aromatic amino acid aminotransferase phenylalanine | 4-Methyl-2-oxopentanoate + L-Phenylalanine <=> L-Leucine + Phenylpyruvate | cytosol | - | k141_74_6 | -
aratry1: Aromatic amino acid aminotransferase tryptophan | 4-Methyl-2-oxopentanoate + L-Tryptophan <=> Indolepyruvate + L-Leucine | cytosol | - | k141_74_6 | -
aratry2: Aromatic amino acid aminotransferase tryptophan | (S)-3-Methyl-2-oxopentanoate + L-Tryptophan <=> L-Isoleucine + Indolepyruvate | cytosol | - | k141_74_6 | -
araphe2: Aromatic amino acid aminotransferase phenylalanine | (S)-3-Methyl-2-oxopentanoate + L-Phenylalanine <=> L-Isoleucine + Phenylpyruvate | cytosol | - | k141_74_6 | -
aratyr2: Aromatic amino acid aminotransferase tyrosine | (S)-3-Methyl-2-oxopentanoate + L-Tyrosine <=> 3-(4-Hydroxyphenyl)pyruvate + L-Isoleucine | cytosol | - | k141_74_6 | -
aratyr1: Aromatic amino acid aminotransferase tyrosine | 4-Methyl-2-oxopentanoate + L-Tyrosine <=> 3-(4-Hydroxyphenyl)pyruvate + L-Leucine | cytosol | - | k141_74_6 | -
aratyr3: Aromatic amino acid aminotransferase tyrosine | Phenylpyruvate + L-Tyrosine <=> 3-(4-Hydroxyphenyl)pyruvate + L-Phenylalanine | cytosol | - | k141_74_6 | -
aratyr4: Aromatic amino acid aminotransferase tyrosine | Indolepyruvate + L-Tyrosine <=> 3-(4-Hydroxyphenyl)pyruvate + L-Tryptophan | cytosol | - | k141_74_6 | -
GOR1: Glycine oxidoreductase (NADH) | Glyoxylate + 2 H+ + NADH + Ammonia => Glycine + H2O + NAD+ | cytosol | - | k141_21_14 | -
GOX: Glycine oxidase | Glycine + H2O + O2 => Glyoxylate + Hydrogen peroxide + H+ + Ammonia | cytosol | - | k141_52_262 | -

Genes: k141_67_237, k141_29_33, k141_84_13, k141_10_19, k141_57_43, k141_52_261, k141_21_14, k141_52_86, k141_52_87, k141_33_99, k141_29_120, k141_52_185, k141_67_12, k141_75_53, k141_14_33, k141_52_71, k141_20_76, k141_20_74, k141_52_99, k141_93_87, k141_34_9, k141_52_262, k141_10_37, k141_8_54, k141_8_28, k141_8_344, k141_8_345, k141_23_308, k141_16_39, k141_72_69, k141_23_83, k141_33_10, k141_52_82, k141_52_88, k141_74_6